# Nucleotide metabolism - Thermotoga maritima MSB8
KEGG pathway tmm01232
Organism: Thermotoga maritima MSB8 (Prokaryotes > Bacteria > Thermotogota > Thermotoga)
Genes are placed on KEGG's reference pathway by orthology. The organism may not use every step.
Class: Pathway map

Guanine ribonucleotide biosynthesis, IMP => GDP,GTP (module M00050, partly present)
(1) IMP => Xanthosine 5'-phosphate. IMP + NAD+ + H2O <=> Xanthosine 5'-phosphate + NADH + H+ (R01130, EC 1.1.1.205). Catalysed by IMP dehydrogenase: Tmari_1354.
(2) Xanthosine 5'-phosphate => GMP. ATP + Xanthosine 5'-phosphate + Ammonia <=> AMP + Diphosphate + GMP (R01230, EC 6.3.5.2). Catalysed by GMP synthase (glutamine-hydrolysing): Tmari_1830. Alternatively: ATP + Xanthosine 5'-phosphate + L-Glutamine + H2O <=> AMP + Diphosphate + GMP + L-Glutamate (R01231, EC 6.3.5.2). Catalysed by GMP synthase (glutamine-hydrolysing): Tmari_1830.
(3) GMP <=> GDP. ATP + GMP <=> ADP + GDP (R00332, EC 2.7.4.8). Catalysed by guanylate kinase: Tmari_1697.
(4) GDP <=> GTP. Reaction R00330. No gene is listed for this step.

Adenine ribonucleotide biosynthesis, IMP => ADP,ATP (module M00049, partly present)
(1) IMP => N6-(1,2-Dicarboxyethyl)-AMP. GTP + IMP + L-Aspartate <=> GDP + Orthophosphate + N6-(1,2-Dicarboxyethyl)-AMP (R01135, EC 6.3.4.4). Catalysed by adenylosuccinate synthase: Tmari_1102.
(2) N6-(1,2-Dicarboxyethyl)-AMP => AMP. N6-(1,2-Dicarboxyethyl)-AMP <=> Fumarate + AMP (R01083, EC 4.3.2.2). Catalysed by adenylosuccinate lyase: Tmari_1101.
(3) AMP <=> ADP. ATP + AMP <=> 2 ADP (R00127, EC 2.7.4.3). Catalysed by adenylate kinase: Tmari_1487.
(4) ADP <=> ATP. Reaction R00331. No gene is listed for this step.

Pyrimidine ribonucleotide biosynthesis, UMP => UDP/UTP,CDP/CTP (module M00052, partly present)
(1) UMP <=> UDP. ATP + UMP <=> ADP + UDP (R00158, EC 2.7.4.22). Catalysed by uridylate kinase: Tmari_1612.
(2) UDP <=> UTP. Reaction R00156. No gene is listed for this step.
(3) UTP => CTP. ATP + UTP + Ammonia <=> ADP + Orthophosphate + CTP (R00571, EC 6.3.4.2). Catalysed by CTP synthase: Tmari_0804. Alternatively: ATP + UTP + L-Glutamine + H2O <=> ADP + Orthophosphate + CTP + L-Glutamate (R00573, EC 6.3.4.2). Catalysed by CTP synthase: Tmari_0804.
(4) CTP <=> CDP. Reaction R00570. No gene is listed for this step.

Guanine ribonucleotide degradation, GMP => Urate (module M00959, partly present)
(1) GMP => Guanosine. GMP + H2O <=> Guanosine + Orthophosphate (R01227, EC 3.1.3.5). Catalysed by 5'/3'-nucleotidase: Tmari_1671; 5'-nucleotidase / UDP-sugar diphosphatase: UDP-sugar hydrolase (Tmari_1893).
(2) Guanosine <=> Guanine. Guanosine + Orthophosphate <=> Guanine + alpha-D-Ribose 1-phosphate (R02147, EC 2.4.2.1). Catalysed by purine-nucleoside phosphorylase: Tmari_1604, Tmari_1745.
(3) Guanine => Xanthine. Reaction R01676. No gene is listed for this step.
(4) Xanthine => Urate. Reaction R02103 or R02107. No gene is listed for this step.

Further reactions
- ADP => dADP. dADP + Thioredoxin disulfide + H2O <=> Thioredoxin + ADP (R02017, EC 1.17.4.1). Catalysed by ribonucleoside-diphosphate reductase alpha chain: Tmari_0116.
- GDP => dGDP. dGDP + Thioredoxin disulfide + H2O <=> GDP + Thioredoxin (R02019, EC 1.17.4.1). Catalysed by ribonucleoside-diphosphate reductase alpha chain: Tmari_0116.
- CDP => dCDP. dCDP + Thioredoxin disulfide + H2O <=> Thioredoxin + CDP (R02024, EC 1.17.4.1). Catalysed by ribonucleoside-diphosphate reductase alpha chain: Tmari_0116.
- UDP <=> dUDP. dUDP + Thioredoxin disulfide + H2O <=> Thioredoxin + UDP (R02018, EC 1.17.4.1). Catalysed by ribonucleoside-diphosphate reductase alpha chain: Tmari_0116.
- dUMP => dTMP. 5,10-Methylenetetrahydrofolate + dUMP + NADPH + H+ <=> Tetrahydrofolate + dTMP + NADP+ (R06613, EC 2.1.1.148). Catalysed by thymidylate synthase (FAD): Tmari_0446.
- dTMP => dTDP. ATP + dTMP <=> ADP + dTDP (R02094, EC 2.7.4.9). Catalysed by dTMP kinase: Tmari_1105.
- IMP => Inosine. IMP + H2O <=> Inosine + Orthophosphate (R01126, EC 3.1.3.5). Catalysed by 5'/3'-nucleotidase: Tmari_1671; 5'-nucleotidase / UDP-sugar diphosphatase: UDP-sugar hydrolase.
- AMP => Adenosine. AMP + H2O <=> Adenosine + Orthophosphate (R00183, EC 3.1.3.5). Catalysed by 5'/3'-nucleotidase: Tmari_1671; 5'-nucleotidase / UDP-sugar diphosphatase: UDP-sugar hydrolase.
- Inosine <=> Hypoxanthine. Inosine + Orthophosphate <=> Hypoxanthine + alpha-D-Ribose 1-phosphate (R01863, EC 2.4.2.1). Catalysed by purine-nucleoside phosphorylase: Tmari_1604, Tmari_1745.
- Adenine <=> AMP. AMP + Diphosphate <=> Adenine + 5-Phospho-alpha-D-ribose 1-diphosphate (R00190, EC 2.4.2.7). Catalysed by adenine phosphoribosyltransferase: Tmari_1391.
- Hypoxanthine => IMP. IMP + Diphosphate <=> Hypoxanthine + 5-Phospho-alpha-D-ribose 1-diphosphate (R01132, EC 2.4.2.8). Catalysed by hypoxanthine phosphoribosyltransferase: Tmari_0204.
- dGMP => Deoxyguanosine. dGMP + H2O <=> Deoxyguanosine + Orthophosphate (R01968, EC 3.1.3.5). Catalysed by 5'/3'-nucleotidase: Tmari_1671; 5'-nucleotidase / UDP-sugar diphosphatase: UDP-sugar hydrolase.
- Deoxyguanosine <=> Guanine. Deoxyguanosine + Orthophosphate <=> Guanine + 2-Deoxy-D-ribose 1-phosphate (R01969, EC 2.4.2.1). Catalysed by purine-nucleoside phosphorylase: Tmari_1604, Tmari_1745.
- Guanine => GMP. GMP + Diphosphate <=> Guanine + 5-Phospho-alpha-D-ribose 1-diphosphate (R01229, EC 2.4.2.8). Catalysed by hypoxanthine phosphoribosyltransferase: Tmari_0204.
- dGMP <=> dGDP. ATP + dGMP <=> ADP + dGDP (R02090, EC 2.7.4.8). Catalysed by guanylate kinase: Tmari_1697.
- Uracil => UMP. UMP + Diphosphate <=> Uracil + 5-Phospho-alpha-D-ribose 1-diphosphate (R00966, EC 2.4.2.9). Catalysed by uracil phosphoribosyltransferase: Tmari_0722.
- UMP => Uridine. UMP + H2O <=> Uridine + Orthophosphate (R00963, EC 3.1.3.5). Catalysed by 5'/3'-nucleotidase: Tmari_1671; 5'-nucleotidase / UDP-sugar diphosphatase: UDP-sugar hydrolase.
- Uridine => UMP. ATP + Uridine <=> ADP + UMP (R00964, EC 2.7.1.48). Catalysed by uridine kinase: Tmari_0752.
- Uridine => UMP. GTP + Uridine <=> GDP + UMP (R00968, EC 2.7.1.48). Catalysed by uridine kinase: Tmari_0752.
- Uridine <=> Uracil. Uridine + Orthophosphate <=> Uracil + alpha-D-Ribose 1-phosphate (R01876, EC 2.4.2.2). Catalysed by pyrimidine-nucleoside phosphorylase: Tmari_1662.
- CMP => Cytidine. CMP + H2O <=> Cytidine + Orthophosphate (R00511, EC 3.1.3.5). Catalysed by 5'/3'-nucleotidase: Tmari_1671; 5'-nucleotidase / UDP-sugar diphosphatase: UDP-sugar hydrolase.
- Cytidine => CMP. ATP + Cytidine <=> ADP + CMP (R00513, EC 2.7.1.48). Catalysed by uridine kinase: Tmari_0752.
- CMP <=> CDP. ATP + CMP <=> ADP + CDP (R00512, EC 2.7.4.25). Catalysed by CMP/dCMP kinase: Tmari_1449.
- Cytidine => CMP. GTP + Cytidine <=> GDP + CMP (R00517, EC 2.7.1.48). Catalysed by uridine kinase: Tmari_0752.
- Cytidine => Uridine. Cytidine + H2O <=> Uridine + Ammonia (R01878, EC 3.5.4.5). Catalysed by cytidine deaminase: Tmari_0848.
- Cytidine <=> Cytosine. Cytidine + Orthophosphate <=> Cytosine + alpha-D-Ribose 1-phosphate (R02296, EC 2.4.2.2). Catalysed by pyrimidine-nucleoside phosphorylase: Tmari_1662.
- dCMP => dUMP. dCMP + H2O <=> dUMP + Ammonia (R01663, EC 3.5.4.12). Catalysed by dCMP deaminase: Tmari_0401.
- dUMP => dUDP. ATP + dUMP <=> ADP + dUDP (R02098, EC 2.7.4.9). Catalysed by dTMP kinase: Tmari_1105.
- dUMP => Deoxyuridine. dUMP + H2O <=> Deoxyuridine + Orthophosphate (R02102, EC 3.1.3.5). Catalysed by 5'/3'-nucleotidase: Tmari_1671; 5'-nucleotidase / UDP-sugar diphosphatase: UDP-sugar hydrolase.
- Deoxyuridine => dUMP. ATP + Deoxyuridine <=> ADP + dUMP (R02099, EC 2.7.1.21). Catalysed by thymidine kinase: Tmari_0398.
- dCMP => Deoxycytidine. dCMP + H2O <=> Deoxycytidine + Orthophosphate (R01664, EC 3.1.3.5). Catalysed by 5'/3'-nucleotidase: Tmari_1671; 5'-nucleotidase / UDP-sugar diphosphatase: UDP-sugar hydrolase.
- dCMP <=> dCDP. ATP + dCMP <=> ADP + dCDP (R01665, EC 2.7.4.25). Catalysed by CMP/dCMP kinase: Tmari_1449.
- Deoxycytidine => Deoxyuridine. Deoxycytidine + H2O <=> Deoxyuridine + Ammonia (R02485, EC 3.5.4.5). Catalysed by cytidine deaminase: Tmari_0848.
- dTMP => Thymidine. dTMP + H2O <=> Thymidine + Orthophosphate (R01569, EC 3.1.3.5). Catalysed by 5'/3'-nucleotidase: Tmari_1671; 5'-nucleotidase / UDP-sugar diphosphatase: UDP-sugar hydrolase.
- Thymidine => dTMP. ATP + Thymidine <=> ADP + dTMP (R01567, EC 2.7.1.21). Catalysed by thymidine kinase: Tmari_0398.
- Thymidine <=> Thymine. Thymidine + Orthophosphate <=> Thymine + 2-Deoxy-D-ribose 1-phosphate (R01570, EC 2.4.2.2). Catalysed by pyrimidine-nucleoside phosphorylase: Tmari_1662.
- dTTP => dTMP. dTTP + H2O <=> dTMP + Diphosphate (R11323, EC 3.6.1.9, 3.6.1.-). Catalysed by nucleoside triphosphate diphosphatase: Tmari_0915; nucleoside triphosphate pyrophosphatase: Tmari_1564.
- Adenosine <=> Adenine. Adenosine + Orthophosphate <=> Adenine + alpha-D-Ribose 1-phosphate (R01561, EC 2.4.2.1). Catalysed by purine-nucleoside phosphorylase: Tmari_1604, Tmari_1745.
- Xanthine => Xanthosine 5'-phosphate. Xanthosine 5'-phosphate + Diphosphate <=> Xanthine + 5-Phospho-alpha-D-ribose 1-diphosphate (R02142, EC 2.4.2.8). Catalysed by hypoxanthine phosphoribosyltransferase: Tmari_0204.
- Xanthosine 5'-phosphate => Xanthosine. Xanthosine 5'-phosphate + H2O <=> Xanthosine + Orthophosphate (R02719, EC 3.1.3.5). Catalysed by 5'/3'-nucleotidase: Tmari_1671; 5'-nucleotidase / UDP-sugar diphosphatase: UDP-sugar hydrolase.
- Xanthosine <=> Xanthine. Xanthosine + Orthophosphate <=> Xanthine + alpha-D-Ribose 1-phosphate (R02297, EC 2.4.2.1). Catalysed by purine-nucleoside phosphorylase: Tmari_1604, Tmari_1745.
- ATP => ADP. ATP + H2O <=> ADP + Orthophosphate (R00086, EC 3.6.1.15). Catalysed by nucleoside-triphosphatase: Tmari_0033.
- ATP => AMP. ATP + H2O <=> AMP + Diphosphate (R00087, EC 3.6.1.9). Catalysed by nucleoside triphosphate diphosphatase: Tmari_0915.
- ATP => dATP. ATP + Formate <=> dATP + CO2 + H2O (R11634, EC 1.1.98.6). Catalysed by ribonucleoside-triphosphate reductase (formate): Tmari_0383.
- GTP => GMP. GTP + H2O <=> GMP + Diphosphate (R00426, EC 3.6.1.9). Catalysed by nucleoside triphosphate diphosphatase: Tmari_0915.
- GTP => dGTP. GTP + Formate <=> dGTP + CO2 + H2O (R11633, EC 1.1.98.6). Catalysed by ribonucleoside-triphosphate reductase (formate): Tmari_0383.
- UTP => UMP. UTP + H2O <=> UMP + Diphosphate (R00662, EC 3.6.1.9, 3.6.1.-). Catalysed by nucleoside triphosphate diphosphatase: Tmari_0915; nucleoside triphosphate pyrophosphatase: Tmari_1564.
- UTP => dUTP. UTP + Formate <=> dUTP + CO2 + H2O (R11635, EC 1.1.98.6). Catalysed by ribonucleoside-triphosphate reductase (formate): Tmari_0383.
- CTP => CMP. CTP + H2O <=> CMP + Diphosphate (R00515, EC 3.6.1.9, 3.6.1.-). Catalysed by nucleoside triphosphate diphosphatase: Tmari_0915; nucleoside triphosphate pyrophosphatase: Tmari_1564.
- CTP => dCTP. CTP + Formate <=> dCTP + CO2 + H2O (R11636, EC 1.1.98.6). Catalysed by ribonucleoside-triphosphate reductase (formate): Tmari_0383.
- XTP => Xanthosine 5'-phosphate. XTP + H2O <=> Xanthosine 5'-phosphate + Diphosphate (R02720, EC 3.6.1.66). Catalysed by XTP/dITP diphosphohydrolase: Tmari_0157.
- dITP => 2'-Deoxyinosine 5'-phosphate. dITP + H2O <=> 2'-Deoxyinosine 5'-phosphate + Diphosphate (R03531, EC 3.6.1.66). Catalysed by XTP/dITP diphosphohydrolase: Tmari_0157.
- 2'-Deoxyinosine 5'-phosphate => Deoxyinosine. 2'-Deoxyinosine 5'-phosphate + H2O <=> Deoxyinosine + Orthophosphate (R12958, EC 3.1.3.5). Catalysed by 5'/3'-nucleotidase: Tmari_1671; 5'-nucleotidase / UDP-sugar diphosphatase: UDP-sugar hydrolase.
- Deoxyinosine <=> Hypoxanthine. Deoxyinosine + Orthophosphate <=> Hypoxanthine + 2-Deoxy-D-ribose 1-phosphate (R02748, EC 2.4.2.1). Catalysed by purine-nucleoside phosphorylase: Tmari_1604, Tmari_1745.
- dAMP <=> dADP. ATP + dAMP <=> ADP + dADP (R01547, EC 2.7.4.3). Catalysed by adenylate kinase: Tmari_1487.
- dAMP => Deoxyadenosine. dAMP + H2O <=> Deoxyadenosine + Orthophosphate (R02088, EC 3.1.3.5). Catalysed by 5'/3'-nucleotidase: Tmari_1671; 5'-nucleotidase / UDP-sugar diphosphatase: UDP-sugar hydrolase.
- Deoxyadenosine <=> Adenine. Deoxyadenosine + Orthophosphate <=> Adenine + 2-Deoxy-D-ribose 1-phosphate (R02557, EC 2.4.2.1). Catalysed by purine-nucleoside phosphorylase: Tmari_1604, Tmari_1745.
